One subsystem of all_models_refined (auz107/DS_Lab), a genome-scale metabolic model of Klebsiella pneumoniae: 4 reactions and 2 genes.

1. acetolactate decarboxylase, EC 4.1.1.5
   (S)-2-Acetolactate + H+ => (R)-Acetoin + CO2  (cytosol)
   Genes: KPN_02059

2. acetoin dehydrogenase, EC 1.1.1.303
   (R)-Acetoin + NAD+ => Diacetyl + H+ + NADH  (cytosol)
   Genes: KPN_02061

3. acetoin dehydrogenase
   (R)-Acetoin + NADP+ => Diacetyl + H+ + NADPH  (cytosol)
   Genes: KPN_02061

4. (R,R)-butanediol dehydrogenase, EC 1.1.1.4
   (R,R)-2,3-Butanediol + NAD+ <=> (R)-Acetoin + H+ + NADH  (cytosol)

Subsystem: Butanoate Metabolism